Fatty acid synthesis in Escherichia coli O157 H str 493 89
Subsystem of AGORA2 Escherichia coli O157 H str 493 89, a genome-scale metabolic model of Escherichia coli O157 H str 493 89, version 2.01. It holds 126 reactions and 10 genes.

1. 2-methylpropionyl-ACPmalonyl-[acyl-carrier-protein] C-acyltransferase (decarboxylating) (3OAS2M3), EC 2.3.1.41
   2-methylpropionyl-ACP,isobutyryl-ACP + H+ + Malonyl-[acyl-carrier protein] => 4-methyl-3-oxo-pentanoyl-ACP + acyl carrier protein + CO2  (cytosol)
   Genes: KEQ_RS0121210 and (KEQ_RS0101145 or KEQ_RS0121230)

2. 4-methyl-3-oxo-pentanoyl-ACPNADP+ oxidoreductase (3OAR4M5), EC 1.1.1.100
   4-methyl-3-oxo-pentanoyl-ACP + H+ + NADPH <=> 4-methyl-3-hydroxy-pentanoyl-ACP + NADP+  (cytosol)
   Genes: KEQ_RS0121220 or KEQ_RS0101165

3. 3-methylbutanoyl-ACPmalonyl-[acyl-carrier-protein] C-acyltransferase (decarboxylating) (3OAS3M4), EC 2.3.1.41
   3-methylbutanoyl-ACP,isovaleryl-ACP + H+ + Malonyl-[acyl-carrier protein] => 5-methyl-3-oxo-hexanoyl-ACP + acyl carrier protein + CO2  (cytosol)
   Genes: (KEQ_RS0101145 or KEQ_RS0121230) and KEQ_RS0121210

4. 5-methyl-3-oxo-hexanoyl-ACPNADP+ oxidoreductase (3OAR5M6), EC 1.1.1.100
   5-methyl-3-oxo-hexanoyl-ACP + H+ + NADPH <=> 5-methyl-3-hydroxy-hexanoyl-ACP + NADP+  (cytosol)
   Genes: KEQ_RS0101165 or KEQ_RS0121220

5. 5-methyl-3-hydroxy-hexanoyl-ACP hydro-lyase (3HAD5M6), EC 4.2.1.59
   5-methyl-3-hydroxy-hexanoyl-ACP => 5-methyl-trans-hex-2-enoyl-ACP + H2O  (cytosol)

6. 5-methyl-trans-hex-2-enoyl-ACPNAD+ oxidoreductase (A-specific) (EAR5M6x), EC 1.3.1.9
   5-methyl-trans-hex-2-enoyl-ACP + H+ + NADH => 5-methyl-hexanoyl-ACP + NAD+  (cytosol)
   Genes: KEQ_RS0127135

7. 5-methyl-hexanoyl-ACPmalonyl-[acyl-carrier-protein] C-acyltransferase (decarboxylating) (3OAS5M6), EC 2.3.1.41
   5-methyl-hexanoyl-ACP + H+ + Malonyl-[acyl-carrier protein] => 7-methyl-3-oxo-octanoyl-ACP + acyl carrier protein + CO2  (cytosol)
   Genes: KEQ_RS0121210 and (KEQ_RS0121230 or KEQ_RS0101145)

8. 7-methyl-3-oxo-octanoyl-ACPNADP+ oxidoreductase (3OAR7M8), EC 1.1.1.100
   7-methyl-3-oxo-octanoyl-ACP + H+ + NADPH <=> 7-methyl-3-hydroxy-octanoyl-ACP + NADP+  (cytosol)
   Genes: KEQ_RS0121220 or KEQ_RS0101165

9. 7-methyl-3-hydroxy-octanoyl-ACP hydro-lyase (3HAD7M8), EC 4.2.1.59
   7-methyl-3-hydroxy-octanoyl-ACP => 7-methyl-trans-oct-2-enoyl-ACP + H2O  (cytosol)

10. 7-methyl-trans-oct-2-enoyl-ACPNAD+ oxidoreductase (A-specific) (EAR7M8x), EC 1.3.1.9
   7-methyl-trans-oct-2-enoyl-ACP + H+ + NADH => 7-methyl-octanoyl-ACP + NAD+  (cytosol)
   Genes: KEQ_RS0127135

11. 7-methyl-octanoyl-ACPmalonyl-[acyl-carrier-protein] C-acyltransferase (decarboxylating) (3OAS7M8), EC 2.3.1.41
   7-methyl-octanoyl-ACP + H+ + Malonyl-[acyl-carrier protein] => 9-methyl-3-oxo-decanoyl-ACP + acyl carrier protein + CO2  (cytosol)
   Genes: KEQ_RS0121210 and (KEQ_RS0101145 or KEQ_RS0121230)

12. 9-methyl-3-oxo-decanoyl-ACPNADP+ oxidoreductase (3OAR9M10), EC 1.1.1.100
   9-methyl-3-oxo-decanoyl-ACP + H+ + NADPH <=> 9-methyl-3-hydroxy-decanoyl-ACP + NADP+  (cytosol)
   Genes: KEQ_RS0121220 or KEQ_RS0101165

13. 9-methyl-3-hydroxy-decanoyl-ACP hydro-lyase (3HAD9M10), EC 4.2.1.59
   9-methyl-3-hydroxy-decanoyl-ACP => 9-methyl-trans-dec-2-enoyl-ACP + H2O  (cytosol)

14. 9-methyl-trans-dec-2-enoyl-ACPNAD+ oxidoreductase (A-specific) (EAR9M10x), EC 1.3.1.9
   9-methyl-trans-dec-2-enoyl-ACP + H+ + NADH => 9-methyl-decanoyl-ACP + NAD+  (cytosol)
   Genes: KEQ_RS0127135

15. 9-methyl-decanoyl-ACPmalonyl-[acyl-carrier-protein] C-acyltransferase (decarboxylating) (3OAS9M10), EC 2.3.1.41
   9-methyl-decanoyl-ACP + H+ + Malonyl-[acyl-carrier protein] => 11-methyl-3-oxo-dodecanoyl-ACP + acyl carrier protein + CO2  (cytosol)
   Genes: KEQ_RS0121210 and (KEQ_RS0121230 or KEQ_RS0101145)

16. 11-methyl-3-oxo-dodecanoyl-ACPNADP+ oxidoreductase (3OAR11M12), EC 1.1.1.100
   11-methyl-3-oxo-dodecanoyl-ACP + H+ + NADPH <=> 11-methyl-3-hydroxy-dodecanoyl-ACP + NADP+  (cytosol)
   Genes: KEQ_RS0121220 or KEQ_RS0101165

17. 11-methyl-3-hydroxy-dodecanoyl-ACP hydro-lyase (3HAD11M12), EC 4.2.1.59
   11-methyl-3-hydroxy-dodecanoyl-ACP => 11-methyl-trans-dodec-2-enoyl-ACP + H2O  (cytosol)

18. 11-methyl-trans-dodec-2-enoyl-ACPNAD+ oxidoreductase (A-specific) (EAR11M12x), EC 1.3.1.9
   11-methyl-trans-dodec-2-enoyl-ACP + H+ + NADH => 11-methyl-dodecanoyl-ACP + NAD+  (cytosol)
   Genes: KEQ_RS0127135

19. 11-methyl-dodecanoyl-ACPmalonyl-[acyl-carrier-protein] C-acyltransferase (decarboxylating) (3OAS11M12), EC 2.3.1.41
   11-methyl-dodecanoyl-ACP + H+ + Malonyl-[acyl-carrier protein] => 13-methyl-3-oxo-tetra-decanoyl-ACP + acyl carrier protein + CO2  (cytosol)
   Genes: (KEQ_RS0121230 or KEQ_RS0101145) and KEQ_RS0121210

20. 13-methyl-3-oxo-tetra-decanoyl-ACPNADP+ oxidoreductase (3OAR13M14), EC 1.1.1.100
   13-methyl-3-oxo-tetra-decanoyl-ACP + H+ + NADPH <=> 13-methyl-3-hydroxy-tetra-decanoyl-ACP + NADP+  (cytosol)
   Genes: KEQ_RS0101165 or KEQ_RS0121220

21. 13-methyl-3-hydroxy-tetra-decanoyl-ACP hydro-lyase (3HAD13M14), EC 4.2.1.59
   13-methyl-3-hydroxy-tetra-decanoyl-ACP => 13-methyl-trans-tetra-dec-2-enoyl-ACP + H2O  (cytosol)

22. 13-methyl-trans-tetra-dec-2-enoyl-ACPNAD+ oxidoreductase (A-specific) (EAR13M14x), EC 1.3.1.9
   13-methyl-trans-tetra-dec-2-enoyl-ACP + H+ + NADH => 13-methyl-tetra-decanoyl-ACP + NAD+  (cytosol)
   Genes: KEQ_RS0127135

23. 13-methyl-tetra-decanoyl-ACPmalonyl-[acyl-carrier-protein] C-acyltransferase (decarboxylating) (3OAS13M14), EC 2.3.1.41
   13-methyl-tetra-decanoyl-ACP + H+ + Malonyl-[acyl-carrier protein] => 15-methyl-3-oxo-hexa-decanoyl-ACP + acyl carrier protein + CO2  (cytosol)
   Genes: (KEQ_RS0121230 or KEQ_RS0101145) and KEQ_RS0121210

24. 15-methyl-3-oxo-hexa-decanoyl-ACPNADP+ oxidoreductase (3OAR15M16), EC 1.1.1.100
   15-methyl-3-oxo-hexa-decanoyl-ACP + H+ + NADPH <=> 15-methyl-3-hydroxy-hexa-decanoyl-ACP + NADP+  (cytosol)
   Genes: KEQ_RS0101165 or KEQ_RS0121220

25. 15-methyl-3-hydroxy-hexa-decanoyl-ACP hydro-lyase (3HAD15M16), EC 4.2.1.59
   15-methyl-3-hydroxy-hexa-decanoyl-ACP => 15-methyl-trans-hexa-dec-2-enoyl-ACP + H2O  (cytosol)

26. 15-methyl-trans-hexa-dec-2-enoyl-ACPNAD+ oxidoreductase (A-specific) (EAR15M16x), EC 1.3.1.9
   15-methyl-trans-hexa-dec-2-enoyl-ACP + H+ + NADH => 15-methyl-hexa-decanoyl-ACP + NAD+  (cytosol)
   Genes: KEQ_RS0127135

27. 4-methyl-3-oxo-hexanoyl-ACPmalonyl-[acyl-carrier-protein] C-acyltransferase (decarboxylating) (3OAS4M3O6), EC 2.3.1.41
   2-methylbutanoyl-ACP,2-methylbutyryl-ACP + H+ + Malonyl-[acyl-carrier protein] => 4-methyl-3-oxo-hexanoyl-ACP + acyl carrier protein + CO2  (cytosol)
   Genes: KEQ_RS0121210 and (KEQ_RS0101145 or KEQ_RS0121230)

28. 4-methyl-3-oxo-hexanoyl-ACPNADP+ oxidoreductase (3OAR4M6), EC 1.1.1.100
   4-methyl-3-oxo-hexanoyl-ACP + H+ + NADPH <=> 4-methyl-3-hydroxy-hexanoyl-ACP + NADP+  (cytosol)
   Genes: KEQ_RS0121220 or KEQ_RS0101165

29. 4-methyl-3-hydroxy-hexanoyl-ACP hydro-lyase (3HAD4M6), EC 4.2.1.59
   4-methyl-3-hydroxy-hexanoyl-ACP => 4-methyl-trans-hex-2-enoyl-ACP + H2O  (cytosol)

30. 4-methyl-trans-hex-2-enoyl-ACPNAD+ oxidoreductase (A-specific) (EAR4M6x), EC 1.3.1.9
   4-methyl-trans-hex-2-enoyl-ACP + H+ + NADH => 4-methyl-hexanoyl-ACP + NAD+  (cytosol)
   Genes: KEQ_RS0127135

31. 4-methyl-hexanoyl-ACPmalonyl-[acyl-carrier-protein] C-acyltransferase (decarboxylating) (3OAS4M6), EC 2.3.1.41
   4-methyl-hexanoyl-ACP + H+ + Malonyl-[acyl-carrier protein] => 6-methyl-3-oxo-octanoyl-ACP + acyl carrier protein + CO2  (cytosol)
   Genes: (KEQ_RS0121230 or KEQ_RS0101145) and KEQ_RS0121210

32. 6-methyl-3-oxo-octanoyl-ACPNADP+ oxidoreductase (3OAR6M8), EC 1.1.1.100
   6-methyl-3-oxo-octanoyl-ACP + H+ + NADPH <=> 6-methyl-3-hydroxy-octanoyl-ACP + NADP+  (cytosol)
   Genes: KEQ_RS0101165 or KEQ_RS0121220

33. 6-methyl-3-hydroxy-octanoyl-ACP hydro-lyase (3HAD6M8), EC 4.2.1.59
   6-methyl-3-hydroxy-octanoyl-ACP => 6-methyl-trans-oct-2-enoyl-ACP + H2O  (cytosol)

34. 6-methyl-trans-oct-2-enoyl-ACPNAD+ oxidoreductase (A-specific) (EAR6M8x), EC 1.3.1.9
   6-methyl-trans-oct-2-enoyl-ACP + H+ + NADH => 6-methyl-octanoyl-ACP + NAD+  (cytosol)
   Genes: KEQ_RS0127135

35. 6-methyl-octanoyl-ACPmalonyl-[acyl-carrier-protein] C-acyltransferase (decarboxylating) (3OAS6M8), EC 2.3.1.41
   6-methyl-octanoyl-ACP + H+ + Malonyl-[acyl-carrier protein] => 8-methyl-3-oxo-decanoyl-ACP + acyl carrier protein + CO2  (cytosol)
   Genes: KEQ_RS0121210 and (KEQ_RS0101145 or KEQ_RS0121230)

36. 8-methyl-3-oxo-decanoyl-ACPNADP+ oxidoreductase (3OAR8M10), EC 1.1.1.100
   8-methyl-3-oxo-decanoyl-ACP + H+ + NADPH <=> 8-methyl-3-hydroxy-decanoyl-ACP + NADP+  (cytosol)
   Genes: KEQ_RS0101165 or KEQ_RS0121220

37. 8-methyl-3-hydroxy-decanoyl-ACP hydro-lyase (3HAD8M10), EC 4.2.1.59
   8-methyl-3-hydroxy-decanoyl-ACP => 8-methyl-trans-dec-2-enoyl-ACP + H2O  (cytosol)

38. 8-methyl-trans-dec-2-enoyl-ACPNAD+ oxidoreductase (A-specific) (EAR8M10x), EC 1.3.1.9
   8-methyl-trans-dec-2-enoyl-ACP + H+ + NADH => 8-methyl-decanoyl-ACP + NAD+  (cytosol)
   Genes: KEQ_RS0127135

39. 8-methyl-decanoyl-ACPmalonyl-[acyl-carrier-protein] C-acyltransferase (decarboxylating) (3OAS8M10), EC 2.3.1.41
   8-methyl-decanoyl-ACP + H+ + Malonyl-[acyl-carrier protein] => 10-methyl-3-oxo-dodecanoyl-ACP + acyl carrier protein + CO2  (cytosol)
   Genes: (KEQ_RS0121230 or KEQ_RS0101145) and KEQ_RS0121210

40. 10-methyl-3-oxo-dodecanoyl-ACPNADP+ oxidoreductase (3OAR10M12), EC 1.1.1.100
   10-methyl-3-oxo-dodecanoyl-ACP + H+ + NADPH <=> 10-methyl-3-hydroxy-dodecanoyl-ACP + NADP+  (cytosol)
   Genes: KEQ_RS0101165 or KEQ_RS0121220

41. 10-methyl-3-hydroxy-dodecanoyl-ACP hydro-lyase (3HAD10M12), EC 4.2.1.59
   10-methyl-3-hydroxy-dodecanoyl-ACP => 10-methyl-trans-dodec-2-enoyl-ACP + H2O  (cytosol)

42. 10-methyl-trans-dodec-2-enoyl-ACPNAD+ oxidoreductase (A-specific) (EAR10M12x), EC 1.3.1.9
   10-methyl-trans-dodec-2-enoyl-ACP + H+ + NADH => 10-methyl-dodecanoyl-ACP + NAD+  (cytosol)
   Genes: KEQ_RS0127135

43. 10-methyl-dodecanoyl-ACPmalonyl-[acyl-carrier-protein] C-acyltransferase (decarboxylating) (3OAS10M12), EC 2.3.1.41
   10-methyl-dodecanoyl-ACP + H+ + Malonyl-[acyl-carrier protein] => 12-methyl-3-oxo-tetra-decanoyl-ACP + acyl carrier protein + CO2  (cytosol)
   Genes: KEQ_RS0121210 and (KEQ_RS0101145 or KEQ_RS0121230)

44. 12-methyl-3-oxo-tetra-decanoyl-ACPNADP+ oxidoreductase (3OAR12M14), EC 1.1.1.100
   12-methyl-3-oxo-tetra-decanoyl-ACP + H+ + NADPH <=> 12-methyl-3-hydroxy-tetra-decanoyl-ACP + NADP+  (cytosol)
   Genes: KEQ_RS0101165 or KEQ_RS0121220

45. 12-methyl-3-hydroxy-tetra-decanoyl-ACP hydro-lyase (3HAD12M14), EC 4.2.1.59
   12-methyl-3-hydroxy-tetra-decanoyl-ACP => 12-methyl-trans-tetra-dec-2-enoyl-ACP + H2O  (cytosol)

46. 12-methyl-trans-tetra-dec-2-enoyl-ACPNAD+ oxidoreductase (A-specific) (EAR12M14x), EC 1.3.1.9
   12-methyl-trans-tetra-dec-2-enoyl-ACP + H+ + NADH => 12-methyl-tetra-decanoyl-ACP + NAD+  (cytosol)
   Genes: KEQ_RS0127135

47. 12-methyl-tetra-decanoyl-ACPmalonyl-[acyl-carrier-protein] C-acyltransferase (decarboxylating) (3OAS12M14), EC 2.3.1.41
   12-methyl-tetra-decanoyl-ACP + H+ + Malonyl-[acyl-carrier protein] => 14-methyl-3-oxo-hexa-decanoyl-ACP + acyl carrier protein + CO2  (cytosol)
   Genes: KEQ_RS0121210 and (KEQ_RS0101145 or KEQ_RS0121230)

48. 14-methyl-3-oxo-hexa-decanoyl-ACPNADP+ oxidoreductase (3OAR14M16), EC 1.1.1.100
   14-methyl-3-oxo-hexa-decanoyl-ACP + H+ + NADPH <=> 14-methyl-3-hydroxy-hexa-decanoyl-ACP + NADP+  (cytosol)
   Genes: KEQ_RS0121220 or KEQ_RS0101165

49. 14-methyl-3-hydroxy-hexa-decanoyl-ACP hydro-lyase (3HAD14M16), EC 4.2.1.59
   14-methyl-3-hydroxy-hexa-decanoyl-ACP => 14-methyl-trans-hexa-dec-2-enoyl-ACP + H2O  (cytosol)

50. 14-methyl-trans-hexa-dec-2-enoyl-ACPNAD+ oxidoreductase (A-specific) (EAR14M16x), EC 1.3.1.9
   14-methyl-trans-hexa-dec-2-enoyl-ACP + H+ + NADH => 14-methyl-hexa-decanoyl-ACP + NAD+  (cytosol)
   Genes: KEQ_RS0127135

51. 10-methyl-trans-undec-2-enoyl-ACPNAD+ oxidoreductase (A-specific) (EAR10M11x), EC 1.3.1.9
   10-methyl-trans-undec-2-enoyl-ACP + H+ + NADH => 10-methyl-undecanoyl-ACP + NAD+  (cytosol)
   Genes: KEQ_RS0127135

52. 10-methyl-undecanoyl-ACPmalonyl-[acyl-carrier-protein] C-acyltransferase (decarboxylating) (3OAS10M11), EC 2.3.1.41
   10-methyl-undecanoyl-ACP + H+ + Malonyl-[acyl-carrier protein] => 12-methyl-3-oxo-tridecanoyl-ACP + acyl carrier protein + CO2  (cytosol)
   Genes: KEQ_RS0121210 and (KEQ_RS0121230 or KEQ_RS0101145)

53. 12-methyl-3-oxo-tridecanoyl-ACPNADP+ oxidoreductase (3OAR12M13), EC 1.1.1.100
   12-methyl-3-oxo-tridecanoyl-ACP + H+ + NADPH <=> 12-methyl-3-hydroxy-tridecanoyl-ACP + NADP+  (cytosol)
   Genes: KEQ_RS0121220 or KEQ_RS0101165

54. 12-methyl-trans-tridec-2-enoyl-ACPNAD+ oxidoreductase (A-specific) (EAR12M13x), EC 1.3.1.9
   12-methyl-trans-tridec-2-enoyl-ACP + H+ + NADH => 12-methyl-tridecanoyl-ACP + NAD+  (cytosol)
   Genes: KEQ_RS0127135

55. 12-methyl-tridecanoyl-ACPmalonyl-[acyl-carrier-protein] C-acyltransferase (decarboxylating) (3OAS12M13), EC 2.3.1.41
   12-methyl-tridecanoyl-ACP + H+ + Malonyl-[acyl-carrier protein] => 14-methyl-3-oxo-pentadecanoyl-ACP + acyl carrier protein + CO2  (cytosol)
   Genes: KEQ_RS0121210 and (KEQ_RS0101145 or KEQ_RS0121230)

56. 14-methyl-3-oxo-pentadecanoyl-ACPNADP+ oxidoreductase (3OAR14M15), EC 1.1.1.100
   14-methyl-3-oxo-pentadecanoyl-ACP + H+ + NADPH <=> 14-methyl-3-hydroxy-pentadecanoyl-ACP + NADP+  (cytosol)
   Genes: KEQ_RS0101165 or KEQ_RS0121220

57. 14-methyl-trans-pentadec-2-enoyl-ACPNAD+ oxidoreductase (A-specific) (EAR14M15x), EC 1.3.1.9
   14-methyl-trans-pentadec-2-enoyl-ACP + H+ + NADH => 14-methyl-pentadecanoyl-ACP + NAD+  (cytosol)
   Genes: KEQ_RS0127135

58. 4-methyl-trans-pent-2-enoyl-ACPNAD+ oxidoreductase (A-specific) (EAR4M5x), EC 1.3.1.9
   4-methyl-trans-pent-2-enoyl-ACP + H+ + NADH => 4-methyl-pentanoyl-ACP + NAD+  (cytosol)
   Genes: KEQ_RS0127135

59. 4-methyl-pentanoyl-ACPmalonyl-[acyl-carrier-protein] C-acyltransferase (decarboxylating) (3OAS4M5), EC 2.3.1.41
   4-methyl-pentanoyl-ACP + H+ + Malonyl-[acyl-carrier protein] => 6-methyl-3-oxo-heptanoyl-ACP + acyl carrier protein + CO2  (cytosol)
   Genes: (KEQ_RS0101145 or KEQ_RS0121230) and KEQ_RS0121210

60. 6-methyl-3-oxo-heptanoyl-ACPNADP+ oxidoreductase (3OAR6M7), EC 1.1.1.100
   6-methyl-3-oxo-heptanoyl-ACP + H+ + NADPH <=> 6-methyl-3-hydroxy-heptanoyl-ACP + NADP+  (cytosol)
   Genes: KEQ_RS0121220 or KEQ_RS0101165

61. 6-methyl-trans-hept-2-enoyl-ACPNAD+ oxidoreductase (A-specific) (EAR6M7x), EC 1.3.1.9
   6-methyl-trans-hept-2-enoyl-ACP + H+ + NADH => 6-methyl-heptanoyl-ACP + NAD+  (cytosol)
   Genes: KEQ_RS0127135

62. 6-methyl-heptanoyl-ACPmalonyl-[acyl-carrier-protein] C-acyltransferase (decarboxylating) (3OAS6M7), EC 2.3.1.41
   6-methyl-heptanoyl-ACP + H+ + Malonyl-[acyl-carrier protein] => 8-methyl-3-oxo-nonanoyl-ACP + acyl carrier protein + CO2  (cytosol)
   Genes: KEQ_RS0121210 and (KEQ_RS0101145 or KEQ_RS0121230)

63. 8-methyl-3-oxo-nonanoyl-ACPNADP+ oxidoreductase (3OAR8M9), EC 1.1.1.100
   8-methyl-3-oxo-nonanoyl-ACP + H+ + NADPH <=> 8-methyl-3-hydroxy-nonanoyl-ACP + NADP+  (cytosol)
   Genes: KEQ_RS0121220 or KEQ_RS0101165

64. 8-methyl-trans-non-2-enoyl-ACPNAD+ oxidoreductase (A-specific) (EAR8M9x), EC 1.3.1.9
   8-methyl-trans-non-2-enoyl-ACP + H+ + NADH => 8-methyl-nonanoyl-ACP + NAD+  (cytosol)
   Genes: KEQ_RS0127135

65. 8-methyl-nonanoyl-ACPmalonyl-[acyl-carrier-protein] C-acyltransferase (decarboxylating) (3OAS8M9), EC 2.3.1.41
   8-methyl-nonanoyl-ACP + H+ + Malonyl-[acyl-carrier protein] => 10-methyl-3-oxo-undecanoyl-ACP + acyl carrier protein + CO2  (cytosol)
   Genes: (KEQ_RS0101145 or KEQ_RS0121230) and KEQ_RS0121210

66. 10-methyl-3-oxo-undecanoyl-ACPNADP+ oxidoreductase (3OAR10M11), EC 1.1.1.100
   10-methyl-3-oxo-undecanoyl-ACP + H+ + NADPH <=> 10-methyl-3-hydroxy-undecanoyl-ACP + NADP+  (cytosol)
   Genes: KEQ_RS0121220 or KEQ_RS0101165

67. 3-hydroxyacyl-CoA dehydratase (3-hydroxyisobutyryl-CoA) (ECOAH12), EC 4.2.1.17
   2-Methylprop-2-enoyl-CoA + H2O => (S)-3-Hydroxyisobutyryl-CoA  (cytosol)
   Genes: KEQ_RS0117255 or KEQ_RS0100645

68. 2-Methylprop-2-enoyl-CoA (2-Methylbut-2-enoyl-CoA) (ECOAH9), EC 4.2.1.17
   2-methylcrotonoyl-CoA(4-) + H2O <=> (2S,3S)-3-hydroxy-2-methylbutanoyl-CoA(4-)  (cytosol)
   Genes: KEQ_RS0100645 or KEQ_RS0117255

69. 3-hydroxyacyl-CoA dehydrogenase (2-Methylacetoacetyl-CoA) (HACD9), EC 1.1.1.35
   (2S,3S)-3-hydroxy-2-methylbutanoyl-CoA(4-) + NAD+ <=> 2-methylacetoacetyl-CoA(4-) + H+ + NADH  (cytosol)
   Genes: unknown gene and (KEQ_RS0100645 or KEQ_RS0117255)

70. Fatty-Acid- Coenzyme A Ligase (Tetradecanoate) (FACOAL140i), EC 6.2.1.3
   ATP + CoA + tetradecanoate (n-C14:0) => AMP + Diphosphate + Tetradecanoyl-CoA (n-C14:0CoA)  (cytosol)
   Genes: KEQ_RS0115640

71. C160 Fatty Acid Activation (FACOAL160i), EC 6.2.1.3
   ATP + CoA + Hexadecanoate (n-C16:0) => AMP + Palmitoyl-CoA (n-C16:0CoA) + Diphosphate  (cytosol)
   Genes: KEQ_RS0115640

72. Fatty-Acid- Coenzyme A Ligase (Hexadecenoate) (FACOAL161)
   ATP + CoA + Hexadecenoate (n-C16:1) <=> AMP + Hexadecenoyl-CoA (n-C16:1CoA) + Diphosphate  (cytosol)
   Genes: KEQ_RS0115640

73. C180 Fatty Acid Activation (FACOAL180i), EC 6.2.1.3
   ATP + CoA + octadecanoate (n-C18:0) => AMP + Diphosphate + Stearoyl-CoA (n-C18:0CoA)  (cytosol)
   Genes: KEQ_RS0115640

74. C181 Fatty Acid Activation (FACOAL181i), EC 6.2.1.3
   ATP + CoA + octadecenoate (n-C18:1) => AMP + Octadecenoyl-CoA (n-C18:1CoA) + Diphosphate  (cytosol)
   Genes: KEQ_RS0115640

75. fatty-acid--CoA ligase (ANTEISO15) (FACOALAI15), EC 6.2.1.3
   ATP + CoA + Fatty acid (Anteiso-C15:0) <=> fa4coa,Anteiso-C15:0 CoA Anteisopentadecanoyl-CoA + AMP + Diphosphate  (cytosol)
   Genes: KEQ_RS0115640

76. fatty-acid--CoA ligase (ANTEISO17) (FACOALAI17), EC 6.2.1.3
   ATP + CoA + Fatty acid (Anteiso-C17:0) <=> fa12coa,Anteiso-C17:0 CoA Anteisoheptadecanoyl-CoA + AMP + Diphosphate  (cytosol)
   Genes: KEQ_RS0115640

77. fatty-acid--CoA ligase (ISO14) (FACOALI14), EC 6.2.1.3
   ATP + CoA + Fatty acid (Iso-C14:0) <=> AMP + fa1coa,Iso-C14:0 CoA Isotetradecanoyl-CoA + Diphosphate  (cytosol)
   Genes: KEQ_RS0115640

78. fatty-acid--CoA ligase (ISO15) (FACOALI15), EC 6.2.1.3
   ATP + CoA + Fatty acid (Iso-C15:0) <=> AMP + fa3coa,Iso-C15:0 CoA Isopentadecanoyl-CoA + Diphosphate  (cytosol)
   Genes: KEQ_RS0115640

79. fatty-acid--CoA ligase (ISO16) (FACOALI16), EC 6.2.1.3
   ATP + CoA + Fatty acid (iso-C16:0) <=> AMP + fa6coa,Iso-C16:0 CoA Isohexadecanoyl-CoA + Diphosphate  (cytosol)
   Genes: KEQ_RS0115640

80. fatty-acid--CoA ligase (ISO17) (FACOALI17), EC 6.2.1.3
   ATP + CoA + Fatty acid (Iso-C17:0) <=> AMP + fa11coa, Iso-C17:0 CoA Isoheptadecanoyl-CoA + Diphosphate  (cytosol)
   Genes: KEQ_RS0115640

81. 3-hydroxyacyl-CoA dehydrogenase (acetoacetyl-CoA) (HACD1), EC 1.1.1.35
   Acetoacetyl-CoA + H+ + NADH <=> (S)-3-hydroxybutanoyl-CoA(4-) + NAD+  (cytosol)
   Genes: unknown gene and (KEQ_RS0117255 or KEQ_RS0100645)

82. 3-hydroxyacyl-CoA dehydratase (3-hydroxybutanoyl-CoA) (ECOAH1), EC 4.2.1.17
   (S)-3-hydroxybutanoyl-CoA(4-) <=> crotonoyl-CoA(4-) + H2O  (cytosol)
   Genes: KEQ_RS0100645 or KEQ_RS0117255

83. 3-hydroxyacyl-CoA dehydrogenase (3-oxohexanoyl-CoA) (HACD2), EC 1.1.1.35
   3-Oxohexanoyl-CoA + H+ + NADH <=> (S)-3-Hydroxyhexanoyl-CoA + NAD+  (cytosol)
   Genes: (KEQ_RS0100645 or KEQ_RS0117255) and unknown gene

84. 3-hydroxyacyl-CoA dehydrogenase (3-oxooctanoyl-CoA) (HACD3), EC 1.1.1.35
   3-Oxooctanoyl-CoA + H+ + NADH <=> (S)-3-Hydroxyoctanoyl-CoA + NAD+  (cytosol)
   Genes: (KEQ_RS0100645 or KEQ_RS0117255) and unknown gene

85. 3-hydroxyacyl-CoA dehydratase (3-hydroxyoctanoyl-CoA) (ECOAH3), EC 4.2.1.17
   (S)-3-Hydroxyoctanoyl-CoA <=> H2O + trans-Oct-2-enoyl-CoA  (cytosol)
   Genes: KEQ_RS0100645 or KEQ_RS0117255

86. 3-hydroxyacyl-CoA dehydrogenase (3-oxodecanoyl-CoA) (HACD4), EC 1.1.1.35
   3-Oxodecanoyl-CoA + H+ + NADH <=> (S)-3-Hydroxydecanoyl-CoA + NAD+  (cytosol)
   Genes: (KEQ_RS0117255 or KEQ_RS0100645) and unknown gene

87. 3-hydroxyacyl-CoA dehydratase (3-hydroxydecanoyl-CoA) (ECOAH4), EC 4.2.1.17
   (S)-3-Hydroxydecanoyl-CoA <=> trans-Dec-2-enoyl-CoA + H2O  (cytosol)
   Genes: KEQ_RS0100645 or KEQ_RS0117255

88. 3-hydroxyacyl-CoA dehydrogenase (3-oxododecanoyl-CoA) (HACD5), EC 1.1.1.35
   3-Oxododecanoyl-CoA + H+ + NADH <=> (S)-3-Hydroxydodecanoyl-CoA + NAD+  (cytosol)
   Genes: unknown gene and (KEQ_RS0117255 or KEQ_RS0100645)

89. 3-hydroxyacyl-CoA dehydratase (3-hydroxydodecanoyl-CoA) (ECOAH5), EC 4.2.1.17
   (S)-3-Hydroxydodecanoyl-CoA <=> trans-Dodec-2-enoyl-CoA + H2O  (cytosol)
   Genes: KEQ_RS0117255 or KEQ_RS0100645

90. 3-hydroxyacyl-CoA dehydrogenase (3-oxotetradecanoyl-CoA) (HACD6), EC 1.1.1.35
   3-Oxotetradecanoyl-CoA + H+ + NADH <=> (S)-3-Hydroxytetradecanoyl-CoA + NAD+  (cytosol)
   Genes: (KEQ_RS0100645 or KEQ_RS0117255) and unknown gene

91. 3-hydroxyacyl-CoA dehydratase (3-hydroxytetradecanoyl-CoA) (ECOAH6), EC 4.2.1.17
   (S)-3-Hydroxytetradecanoyl-CoA <=> H2O + trans-Tetradec-2-enoyl-CoA  (cytosol)
   Genes: KEQ_RS0117255 or KEQ_RS0100645

92. 3-hydroxyacyl-CoA dehydrogenase (3-oxohexadecanoyl-CoA) (HACD7), EC 1.1.1.35
   3-oxopalmitoyl-CoA(4-) + H+ + NADH <=> (S)-3-Hydroxyhexadecanoyl-CoA + NAD+  (cytosol)
   Genes: unknown gene and (KEQ_RS0117255 or KEQ_RS0100645)

93. 3-hydroxyacyl-CoA dehydratase (3-hydroxyhexadecanoyl-CoA) (ECOAH7), EC 4.2.1.17
   (S)-3-Hydroxyhexadecanoyl-CoA <=> H2O + trans-Hexadec-2-enoyl-CoA  (cytosol)
   Genes: KEQ_RS0100645 or KEQ_RS0117255

94. 3-hydroxyadipyl-CoA dehydrogenase (NADH) (HADPCOADH3), EC 1.1.1.35
   (3S)-3-Hydroxyadipyl-CoA + NAD+ => H+ + NADH + 3-Oxoadipyl-CoA  (cytosol)
   Genes: (KEQ_RS0100645 or KEQ_RS0117255) and unknown gene

95. beta-ketoacyl-ACP synthase (KAS14), EC 2.3.1.41
   Acetyl-ACP + H+ + Malonyl-[acyl-carrier protein] => acyl carrier protein + Acetoacetyl-ACP + CO2  (cytosol)
   Genes: (KEQ_RS0121210 and (KEQ_RS0101145 or KEQ_RS0121230)) or KEQ_RS0117335

96. 3-oxoacyl-[acyl-carrier-protein] reductase (n-C4:0) (3OAR40), EC 1.1.1.100
   Acetoacetyl-ACP + H+ + NADPH <=> (3R)-3-Hydroxyacyl-[acyl-carrier protein] + NADP+  (cytosol)
   Genes: KEQ_RS0121220 or KEQ_RS0101165

97. 3-hydroxyacyl-[acyl-carrier-protein] dehydratase (n-C4:0) (3HAD40), EC 4.2.1.59
   (3R)-3-Hydroxyacyl-[acyl-carrier protein] => But-2-enoyl-[acyl-carrier protein] + H2O  (cytosol)

98. enoyl-[acyl-carrier-protein] reductase (NADH) (n-C4:0) (EAR40x), EC 1.3.1.9
   But-2-enoyl-[acyl-carrier protein] + H+ + NADH => Butyryl-ACP (n-C4:0ACP) + NAD+  (cytosol)
   Genes: KEQ_RS0127135

99. 3-oxoacyl-[acyl-carrier-protein] synthase (n-C6:0) (3OAS60), EC 2.3.1.41
   Butyryl-ACP (n-C4:0ACP) + H+ + Malonyl-[acyl-carrier protein] => 3-Oxohexanoyl-[acyl-carrier protein] + acyl carrier protein + CO2  (cytosol)
   Genes: (KEQ_RS0121210 and (KEQ_RS0101145 or KEQ_RS0121230)) or KEQ_RS0117335

100. 3-oxoacyl-[acyl-carrier-protein] reductase (n-C6:0) (3OAR60), EC 1.1.1.100
   3-Oxohexanoyl-[acyl-carrier protein] + H+ + NADPH <=> (R)-3-Hydroxyhexanoyl-[acyl-carrier protein] + NADP+  (cytosol)
   Genes: KEQ_RS0101165 or KEQ_RS0121220

101. 3-hydroxyacyl-[acyl-carrier-protein] dehydratase (n-C6:0) (3HAD60), EC 4.2.1.59
   (R)-3-Hydroxyhexanoyl-[acyl-carrier protein] => H2O + trans-Hex-2-enoyl-[acyl-carrier protein]  (cytosol)

102. enoyl-[acyl-carrier-protein] reductase (NADH) (n-C6:0) (EAR60x), EC 1.3.1.9
   H+ + NADH + trans-Hex-2-enoyl-[acyl-carrier protein] => Hexanoyl-ACP (n-C6:0ACP) + NAD+  (cytosol)
   Genes: KEQ_RS0127135

103. 3-oxoacyl-[acyl-carrier-protein] synthase (n-C8:0) (3OAS80), EC 2.3.1.41
   H+ + Hexanoyl-ACP (n-C6:0ACP) + Malonyl-[acyl-carrier protein] => 3-Oxooctanoyl-[acyl-carrier protein] + acyl carrier protein + CO2  (cytosol)
   Genes: ((KEQ_RS0101145 or KEQ_RS0121230) and KEQ_RS0121210) or KEQ_RS0117335

104. 3-oxoacyl-[acyl-carrier-protein] reductase (n-C8:0) (3OAR80), EC 1.1.1.100
   3-Oxooctanoyl-[acyl-carrier protein] + H+ + NADPH <=> (R)-3-Hydroxyoctanoyl-[acyl-carrier protein] + NADP+  (cytosol)
   Genes: KEQ_RS0121220 or KEQ_RS0101165

105. 3-hydroxyacyl-[acyl-carrier-protein] dehydratase (n-C8:0) (3HAD80), EC 4.2.1.59
   (R)-3-Hydroxyoctanoyl-[acyl-carrier protein] => H2O + trans-Oct-2-enoyl-[acyl-carrier protein]  (cytosol)

106. enoyl-[acyl-carrier-protein] reductase (NADH) (n-C8:0) (EAR80x), EC 1.3.1.9
   H+ + NADH + trans-Oct-2-enoyl-[acyl-carrier protein] => NAD+ + Octanoyl-ACP (n-C8:0ACP)  (cytosol)
   Genes: KEQ_RS0127135

107. 3-oxoacyl-[acyl-carrier-protein] synthase (n-C10:0) (3OAS100), EC 2.3.1.41
   H+ + Malonyl-[acyl-carrier protein] + Octanoyl-ACP (n-C8:0ACP) => 3-Oxodecanoyl-[acyl-carrier protein] + acyl carrier protein + CO2  (cytosol)
   Genes: (KEQ_RS0121210 and (KEQ_RS0121230 or KEQ_RS0101145)) or KEQ_RS0117335

108. 3-oxoacyl-[acyl-carrier-protein] reductase (n-C10:0) (3OAR100), EC 1.1.1.100
   3-Oxodecanoyl-[acyl-carrier protein] + H+ + NADPH <=> (R)-3-Hydroxydecanoyl-[acyl-carrier protein] + NADP+  (cytosol)
   Genes: KEQ_RS0101165 or KEQ_RS0121220

109. 3-hydroxyacyl-[acyl-carrier-protein] dehydratase (n-C10:0) (3HAD100), EC 4.2.1.59
   (R)-3-Hydroxydecanoyl-[acyl-carrier protein] => H2O + trans-Dec-2-enoyl-[acyl-carrier protein]  (cytosol)

110. enoyl-[acyl-carrier-protein] reductase (NADH) (n-C10:0) (EAR100x), EC 1.3.1.9
   H+ + NADH + trans-Dec-2-enoyl-[acyl-carrier protein] => Decanoyl-ACP (n-C10:0ACP) + NAD+  (cytosol)
   Genes: KEQ_RS0127135

111. 3-oxoacyl-[acyl-carrier-protein] synthase (n-C12:0) (3OAS120), EC 2.3.1.41
   Decanoyl-ACP (n-C10:0ACP) + H+ + Malonyl-[acyl-carrier protein] => 3-Oxododecanoyl-[acyl-carrier protein] + acyl carrier protein + CO2  (cytosol)
   Genes: (KEQ_RS0121210 and (KEQ_RS0121230 or KEQ_RS0101145)) or KEQ_RS0117335

112. 3-oxoacyl-[acyl-carrier-protein] reductase (n-C12:0) (3OAR120), EC 1.1.1.100
   3-Oxododecanoyl-[acyl-carrier protein] + H+ + NADPH <=> (R)-3-Hydroxydodecanoyl-[acyl-carrier protein] + NADP+  (cytosol)
   Genes: KEQ_RS0101165 or KEQ_RS0121220

113. 3-hydroxyacyl-[acyl-carrier-protein] dehydratase (n-C12:0) (3HAD120), EC 4.2.1.59
   (R)-3-Hydroxydodecanoyl-[acyl-carrier protein] => H2O + trans-Dodec-2-enoyl-[acyl-carrier protein]  (cytosol)

114. enoyl-[acyl-carrier-protein] reductase (NADH) (n-C12:0) (EAR120x), EC 1.3.1.9
   H+ + NADH + trans-Dodec-2-enoyl-[acyl-carrier protein] => Dodecanoyl-ACP (n-C12:0ACP) + NAD+  (cytosol)
   Genes: KEQ_RS0127135

115. 3-oxoacyl-[acyl-carrier-protein] synthase (n-C14:0) (3OAS140), EC 2.3.1.41
   Dodecanoyl-ACP (n-C12:0ACP) + H+ + Malonyl-[acyl-carrier protein] => 3-Oxotetradecanoyl-[acyl-carrier protein] + acyl carrier protein + CO2  (cytosol)
   Genes: (KEQ_RS0121210 and (KEQ_RS0101145 or KEQ_RS0121230)) or KEQ_RS0117335

116. 3-oxoacyl-[acyl-carrier-protein] reductase (n-C14:0) (3OAR140), EC 1.1.1.100
   3-Oxotetradecanoyl-[acyl-carrier protein] + H+ + NADPH <=> (R)-3-Hydroxytetradecanoyl-[acyl-carrier protein] + NADP+  (cytosol)
   Genes: KEQ_RS0101165 or KEQ_RS0121220

117. 3-hydroxyacyl-[acyl-carrier-protein] dehydratase (n-C14:0) (3HAD140), EC 4.2.1.59
   (R)-3-Hydroxytetradecanoyl-[acyl-carrier protein] => H2O + trans-Tetradec-2-enoyl-[acyl-carrier protein]  (cytosol)

118. enoyl-[acyl-carrier-protein] reductase (NADH) (n-C14:0) (EAR140x), EC 1.3.1.9
   H+ + NADH + trans-Tetradec-2-enoyl-[acyl-carrier protein] => Myristoyl-ACP (n-C14:0ACP) + NAD+  (cytosol)
   Genes: KEQ_RS0127135

119. 3-oxoacyl-[acyl-carrier-protein] synthase (n-C16:0) (3OAS160), EC 2.3.1.41
   H+ + Malonyl-[acyl-carrier protein] + Myristoyl-ACP (n-C14:0ACP) => 3-Oxohexadecanoyl-[acyl-carrier protein] + acyl carrier protein + CO2  (cytosol)
   Genes: ((KEQ_RS0101145 or KEQ_RS0121230) and KEQ_RS0121210) or KEQ_RS0117335

120. 3-oxoacyl-[acyl-carrier-protein] reductase (n-C16:0) (3OAR160), EC 1.1.1.100
   3-Oxohexadecanoyl-[acyl-carrier protein] + H+ + NADPH <=> R-3-hydroxypalmitoyl-[acyl-carrier protein] + NADP+  (cytosol)
   Genes: KEQ_RS0101165 or KEQ_RS0121220

121. 3-hydroxyacyl-[acyl-carrier-protein] dehydratase (n-C16:0) (3HAD160), EC 4.2.1.59
   R-3-hydroxypalmitoyl-[acyl-carrier protein] => H2O + trans-Hexadec-2-enoyl-[acyl-carrier protein]  (cytosol)

122. enoyl-[acyl-carrier-protein] reductase (NADH) (n-C16:0) (EAR160x), EC 1.3.1.9
   H+ + NADH + trans-Hexadec-2-enoyl-[acyl-carrier protein] => NAD+ + Palmitoyl-ACP (n-C16:0ACP)  (cytosol)
   Genes: KEQ_RS0127135

123. 3-oxoacyl-[acyl-carrier-protein] synthase (n-C18:0) (3OAS180), EC 2.3.1.41
   H+ + Malonyl-[acyl-carrier protein] + Palmitoyl-ACP (n-C16:0ACP) => 3-Oxooctadecanoyl-[acyl-carrier protein] + acyl carrier protein + CO2  (cytosol)
   Genes: KEQ_RS0121210 and (KEQ_RS0121230 or KEQ_RS0101145)

124. 3-oxoacyl-[acyl-carrier-protein] reductase (n-C18:0) (3OAR180), EC 1.1.1.100
   3-Oxooctadecanoyl-[acyl-carrier protein] + H+ + NADPH <=> (R)-3-Hydroxyoctadecanoyl-[acyl-carrier protein] + NADP+  (cytosol)
   Genes: KEQ_RS0101165 or KEQ_RS0121220

125. 3-hydroxyacyl-[acyl-carrier-protein] dehydratase (n-C18:0) (3HAD180), EC 4.2.1.59
   (R)-3-Hydroxyoctadecanoyl-[acyl-carrier protein] => H2O + trans-octadec-2-enoyl-[acyl-carrier protein]  (cytosol)

126. enoyl-[acyl-carrier-protein] reductase (NADH) (n-C18:0) (EAR180x), EC 1.3.1.9
   H+ + NADH + trans-octadec-2-enoyl-[acyl-carrier protein] => NAD+ + Octadecanoyl-ACP (n-C18:0ACP)  (cytosol)
   Genes: KEQ_RS0127135

Genes: KEQ_RS0101165, KEQ_RS0121220, KEQ_RS0121210, KEQ_RS0121230, KEQ_RS0101145, KEQ_RS0117335, KEQ_RS0127135, KEQ_RS0100645, KEQ_RS0117255, KEQ_RS0115640